One subsystem of model_Bpertussis_diamond_auto (BioSystemsUM/merlinv4_paper), a genome-scale metabolic model of an organism or community that the file does not name: 26 reactions and 32 genes.

1. L-Homoserine + NADP+ <=> L-Aspartate 4-semialdehyde + NADPH + H+, EC 1.1.1.3
   NADP+ + L-Homoserine ⇌ H+ + L-Aspartate 4-semialdehyde + NADPH  (inside)
   Genes: BP2784

2. L-Homoserine + NAD+ <=> L-Aspartate 4-semialdehyde + NADH + H+, EC 1.1.1.3
   NAD+ + L-Homoserine ⇌ H+ + L-Aspartate 4-semialdehyde + NADH  (inside)
   Genes: BP2784

3. L-Aspartate 4-semialdehyde + Orthophosphate + NADP+ <=> 4-Phospho-L-aspartate + NADPH + H+, EC 1.2.1.11
   NADP+ + L-Aspartate 4-semialdehyde + Orthophosphate ⇌ H+ + 4-Phospho-L-aspartate + NADPH  (inside)
   Genes: BP1484

4. ATP + L-Aspartate <=> ADP + 4-Phospho-L-aspartate, EC 2.7.2.4
   L-Aspartate + ATP ⇌ ADP + 4-Phospho-L-aspartate  (inside)
   Genes: BP1913

5. D-Glycerate + ATP <=> 2-Phospho-D-glycerate + ADP, EC 2.7.1.165
   D-Glycerate + ATP ⇌ 2-Phospho-D-glycerate + ADP  (inside)
   Genes: BP3332

6. 2-Phospho-D-glycerate <=> 3-Phospho-D-glycerate, EC 5.4.2.12, 5.4.2.11
   2-Phospho-D-glycerate ⇌ 3-Phospho-D-glycerate  (inside)
   Genes: BP0607

7. 3-Phospho-D-glycerate + NAD+ <=> 3-Phosphonooxypyruvate + NADH + H+, EC 1.1.1.95
   NAD+ + 3-Phospho-D-glycerate ⇌ 3-Phosphonooxypyruvate + H+ + NADH  (inside)
   Genes: BP3271 or BP0155

8. O-Phospho-L-serine + 2-Oxoglutarate <=> 3-Phosphonooxypyruvate + L-Glutamate, EC 2.6.1.52
   O-Phospho-L-serine + 2-Oxoglutarate ⇌ 3-Phosphonooxypyruvate + L-Glutamate  (inside)
   Genes: BP0945

9. Aminoacetone + CO2 <=> L-2-Amino-3-oxobutanoic acid, EC 1.1.1.381
   Aminoacetone + CO2 ⇌ L-2-Amino-3-oxobutanoic acid  (inside)

10. ATP + L-Homoserine <=> ADP + O-Phospho-L-homoserine, EC 2.7.1.39
   ATP + L-Homoserine ⇌ ADP + O-Phospho-L-homoserine  (inside)
   Genes: BP1084

11. O-Phospho-L-homoserine + H2O <=> L-Threonine + Orthophosphate, EC 4.2.3.1
   H2O + O-Phospho-L-homoserine ⇌ L-Threonine + Orthophosphate  (inside)
   Genes: BP2783

12. L-Threonine <=> Glycine + Acetaldehyde, EC 4.1.2.48, 4.1.2.5
   L-Threonine ⇌ Glycine + Acetaldehyde  (inside)
   Genes: BP2407

13. 5,10-Methylenetetrahydrofolate + Glycine + H2O <=> Tetrahydrofolate + L-Serine, EC 2.1.2.1
   Glycine + H2O + 5,10-Methylenetetrahydrofolate ⇌ L-Serine + Tetrahydrofolate  (inside)
   Genes: BP2952

14. CDP-diacylglycerol + L-Serine <=> CMP + Phosphatidylserine, EC 2.7.8.8
   L-Serine + CDP-diacylglycerol ⇌ CMP + Phosphatidylserine  (inside)
   Genes: BP0792

15. L-Serine <=> Pyruvate + Ammonia, EC 4.3.1.19, 4.3.1.17
   L-Serine ⇌ Ammonia + Pyruvate  (inside)
   Genes: BP0139 or BP1258 or BP0798 or BP0798

16. O-Phospho-L-serine + H2O <=> L-Serine + Orthophosphate, EC 3.1.3.3
   H2O + O-Phospho-L-serine ⇌ L-Serine + Orthophosphate  (inside)
   Genes: BP0863 or BP1455

17. L-Serine + Indoleglycerol phosphate <=> L-Tryptophan + D-Glyceraldehyde 3-phosphate + H2O, EC 4.2.1.20
   Indoleglycerol phosphate + L-Serine ⇌ H2O + L-Tryptophan + D-Glyceraldehyde 3-phosphate  (inside)
   Genes: (BP3590 and BP3589) or BP3589

18. [Protein]-S8-aminomethyldihydrolipoyllysine + Tetrahydrofolate <=> Dihydrolipoylprotein + 5,10-Methylenetetrahydrofolate + Ammonia, EC 2.1.2.10
   [Protein]-S8-aminomethyldihydrolipoyllysine + Tetrahydrofolate ⇌ Ammonia + Dihydrolipoylprotein + 5,10-Methylenetetrahydrofolate  (inside)
   Genes: BP0195

19. Dihydrolipoylprotein + NAD+ <=> Lipoylprotein + NADH + H+, EC 1.8.1.4
   Dihydrolipoylprotein + NAD+ ⇌ H+ + NADH + Lipoylprotein  (inside)
   Genes: BP1729 or BP1126 or BP2120 or BP0618 or BP0995

20. Glycine + Lipoylprotein <=> [Protein]-S8-aminomethyldihydrolipoyllysine + CO2, EC 1.4.4.2
   Glycine + Lipoylprotein ⇌ [Protein]-S8-aminomethyldihydrolipoyllysine + CO2  (inside)
   Genes: BP0197

21. L-Allothreonine <=> Glycine + Acetaldehyde, EC 4.1.2.49, 4.1.2.48
   L-Allothreonine ⇌ Glycine + Acetaldehyde  (inside)
   Genes: BP2407

22. Sarcosine + H2O + Oxygen <=> Glycine + Formaldehyde + Hydrogen peroxide, EC 1.5.3.1
   H2O + Oxygen + Sarcosine ⇌ Glycine + Formaldehyde + Hydrogen peroxide  (inside)
   Genes: BP2518 or BP2516

23. L-Threonine <=> 2-Oxobutanoate + Ammonia, EC 4.3.1.19
   L-Threonine ⇌ 2-Oxobutanoate + Ammonia  (inside)
   Genes: BP0798 or BP0139

24. D-Glycerate + NAD+ <=> Hydroxypyruvate + NADH + H+, EC 1.1.1.81, 1.1.1.29, 1.1.1.26
   D-Glycerate + NAD+ ⇌ H+ + NADH + Hydroxypyruvate  (inside)
   Genes: BP2304 or BP0283

25. D-Glycerate + NADP+ <=> Hydroxypyruvate + NADPH + H+, EC 1.1.1.79, 1.1.1.81
   D-Glycerate + NADP+ ⇌ H+ + NADPH + Hydroxypyruvate  (inside)
   Genes: BP0283 or BP2304 or BP0283 or BP2304

26. L-2,4-Diaminobutanoate + Acetyl-CoA <=> N(gamma)-Acetyldiaminobutyrate + CoA, EC 2.3.1.178
   L-2,4-Diaminobutanoate + Acetyl-CoA ⇌ N(gamma)-Acetyldiaminobutyrate + CoA  (inside)
   Genes: BP2215

Genes: BP2784, BP3332, BP0607, BP2407, BP1084, BP0792, BP2304, BP0283, BP2952, BP0139, BP1258, BP0798, BP2783, BP0945, BP1913, BP0863, BP1455, BP2215, BP0195, BP1729, BP1126, BP2120, BP0618, BP0995, BP3271, BP0155, BP1484, BP3590, BP3589, BP0197, BP2518, BP2516

Subsystem: Glycine, serine and threonine metabolism